Cardiolipin Biosynthesis CL(18:2(9Z,12Z)/20:2(11Z,14Z)/22:5(4Z,7Z,10Z,13Z,16Z)/20:2(11Z,14Z)) (SMP0218080)

Organism: Homo sapiens
Category: Metabolite Pathway / Metabolic

Description:
Cardiolipin (CL) is an important component of the inner mitochondrial membrane where it constitutes about 20% of the total lipid composition. It is essential for the optimal function of numerous enzymes that are involved in mitochondrial energy metabolism (Wikipedia). Cardiolipin biosynthesis occurs mainly in the mitochondria, but there also exists an alternative synthesis route for CDP-diacylglycerol that takes place in the endoplasmic reticulum. This second route may supplement this pathway. All membrane-localized enzymes are coloured dark green in the image. First, dihydroxyacetone phosphate (or glycerone phosphate) from glycolysis is used by the cytosolic enzyme glycerol-3-phosphate dehydrogenase [NAD(+)] to synthesize sn-glycerol 3-phosphate. Second, the mitochondrial outer membrane enzyme glycerol-3-phosphate acyltransferase esterifies an acyl-group to the sn-1 position of sn-glycerol 3-phosphate to form 1-acyl-sn-glycerol 3-phosphate (lysophosphatidic acid or LPA). Third, the enzyme 1-acyl-sn-glycerol-3-phosphate acyltransferase converts LPA into phosphatidic acid (PA or 1,2-diacyl-sn-glycerol 3-phosphate) by esterifying an acyl-group to the sn-2 position of the glycerol backbone. PA is then transferred to the inner mitochondrial membrane to continue cardiolipin synthesis. Fourth, magnesium-dependent phosphatidate cytidylyltransferase catalyzes the conversion of PA into CDP-diacylglycerol. Fifth, CDP-diacylglycerol--glycerol-3-phosphate 3-phosphatidyltransferase synthesizes phosphatidylglycerophosphate (PGP). Sixth, phosphatidylglycerophosphatase and protein-tyrosine phosphatase dephosphorylates PGP to form phosphatidylglycerol (PG). Last, cardiolipin synthase catalyzes the synthesis of cardiolipin by transferring a phosphatidyl group from a second CDP-diacylglycerol to PG. It requires a divalent metal cation cofactor.

References:
PMID 16678169, PMID 21173190, PMID 24549054, PMID 7772607, PMID 14702039, PMID 17974005